One subsystem of Path2Models BMID000000140769, a genome-scale metabolic model of Shigella flexneri 2a str. 2457T: 38 reactions and 121 genes.
The model assigns no subsystems; reactions are grouped by the KEGG pathway of their KEGG reaction, so a group may be only a fragment of its pathway. Arrows are two-way because the pipeline did not curate directions.

1. Acetyl-CoA:acetyl-CoA C-acetyltransferase, EC 2.3.1.16, 2.3.1.9
   CoA + acetoacetyl-CoA(4-) <=> 2 acetyl-CoA(4-)  (intracellular)
   Genes: S3052

2. acetyl-CoA:enzyme N6-(dihydrolipoyl)lysine S-acetyltransferase, EC 2.3.1.12
   dihydrolipoylprotein + acetyl-CoA(4-) <=> CoA + [Dihydrolipoyllysine-residue acetyltransferase] S-acetyldihydrolipoyllysine  (intracellular)
   Genes: S0114 or S0113 or S0115

3. R03270, EC 1.2.4.1
   H(+) + [Dihydrolipoyllysine-residue acetyltransferase] S-acetyldihydrolipoyllysine + Thiamine diphosphate <=> 2-Hydroxyethyl-ThPP + Enzyme N6-(lipoyl)lysine  (intracellular)
   Genes: S0113 or S0114 or S0115

4. pyruvate:thiamin diphosphate acetaldehydetransferase (decarboxylating), EC 1.2.4.1, 2.2.1.6, 4.1.1.1
   H(+) + H(+) + pyruvate + Thiamine diphosphate <=> CO(2) + 2-Hydroxyethyl-ThPP  (intracellular)
   Genes: S0113 or S0074 or S0075 or S3915 or S3917 or S3977 or S3978 or S0114 or S0115

5. ATP:oxaloacetate carboxy-lyase (transphosphorylating;phosphoenolpyruvate-forming), EC 4.1.1.49
   CO(2) + ADP + phosphoenolpyruvate <=> ATP + oxaloacetate  (intracellular)
   Genes: S4341 or S3713 or MetaCyc_PCKA_MONOMER

6. (S)-malate:NAD+ oxidoreductase, EC 1.1.1.299, 1.1.1.37, 1.1.1.38
   H(+) + NADH(2-) + oxaloacetate <=> NAD(+) + (S)-malate  (intracellular)
   Genes: S3491 or MetaCyc_MDH_MONOMER

7. (S)-malate hydro-lyase (fumarate-forming), EC 4.2.1.2
   H2O + fumarate(2-) <=> (S)-malate  (intracellular)
   Genes: S1765 or S1766 or S3629 or MetaCyc_FUMC_MONOMER or MetaCyc_FUMB_MONOMER or MetaCyc_FUMA_MONOMER

8. (S)-malate:NAD+ oxidoreductase (decarboxylating), EC 1.1.1.38, 1.1.1.39, 1.1.1.40, 4.1.1.3
   NAD(+) + (S)-malate <=> NADH(2-) + CO(2) + pyruvate  (intracellular)
   Genes: S1879 or S2656 or MetaCyc_S0868_MONOMER or MetaCyc_S1081_MONOMER or MetaCyc_S1464_MONOMER or MetaCyc_S1535_MONOMER or MetaCyc_S1702_MONOMER or MetaCyc_S1824_MONOMER or MetaCyc_S1859_MONOMER or MetaCyc_S2465_MONOMER or MetaCyc_S2554_MONOMER or MetaCyc_S2577_MONOMER or MetaCyc_S2578_MONOMER or MetaCyc_S2753_MONOMER or MetaCyc_VACB_MONOMER or MetaCyc_YAIH_MONOMER or MetaCyc_YBES_MONOMER or MetaCyc_YBHJ_MONOMER or MetaCyc_YBIB_MONOMER or MetaCyc_YBIP_MONOMER or MetaCyc_YBIX_MONOMER or MetaCyc_YBJF_MONOMER or MetaCyc_YBJP_MONOMER or MetaCyc_YBJX_MONOMER or MetaCyc_YCIV_MONOMER or MetaCyc_YEBH_MONOMER or MetaCyc_YECP_MONOMER or MetaCyc_YFDE_MONOMER or MetaCyc_YFIC_MONOMER or MetaCyc_YGCA_MONOMER or MetaCyc_YGDL_MONOMER or MetaCyc_YGFG_MONOMER or MetaCyc_YGJO_MONOMER or MetaCyc_YHBW_MONOMER or MetaCyc_YHCJ_MONOMER or MetaCyc_YHHN_MONOMER or MetaCyc_YICF_MONOMER or MetaCyc_YJCP_MONOMER or MetaCyc_YJCQ_MONOMER or MetaCyc_YJJT_MONOMER or MetaCyc_YQIB_MONOMER

9. phosphate:oxaloacetate carboxy-lyase (adding phosphate;phosphoenolpyruvate-forming), EC 4.1.1.31
   H(+) + oxaloacetate + phosphate <=> CO(2) + H2O + phosphoenolpyruvate  (intracellular)
   Genes: S3713 or S4341

10. (S)-Malate:NADP+ oxidoreductase(oxaloacetate-decarboxylating), EC 1.1.1.38, 1.1.1.39, 1.1.1.40, 4.1.1.3
   CO(2) + pyruvate + NADPH <=> NADP(+) + (S)-malate  (intracellular)
   Genes: S2656 or MetaCyc_SFCA_MONOMER

11. acetyl-CoA:glyoxylate C-acetyltransferase (thioester-hydrolysing, carboxymethyl-forming), EC 2.3.3.9, 4.1.3.2
   H2O + acetyl-CoA(4-) + glyoxylate <=> H(+) + CoA + (S)-malate  (intracellular)
   Genes: S3216 or MetaCyc_GLCB_MONOMER

12. (S)-Lactate:oxaloacetate oxidoreductase, EC 1.1.99.7
   pyruvate + (S)-malate <=> (S)-lactate + oxaloacetate  (intracellular)
   Genes: S4124

13. (S)-lactaldehyde:NAD+ oxidoreductase, EC 1.2.1.-, 1.2.1.21, 1.2.1.22
   H2O + (S)-lactaldehyde + NAD(+) <=> 2 H(+) + NADH(2-) + (S)-lactate  (intracellular)
   Genes: S1475 or MetaCyc_ALDA_MONOMER or MetaCyc_ALDB_MONOMER

14. (S)-Lactate:ferricytochrome-c 2-oxidoreductase, EC 1.1.2.3
   2 H(+) + pyruvate + 2 ferrocytochrome c <=> (S)-lactate + 2 ferricytochrome c  (intracellular)
   Genes: S4124

15. (S)-Lactate:NAD+ oxidoreductase, EC 1.1.1.27
   H(+) + NADH(2-) + pyruvate <=> (S)-lactate + NAD(+)  (intracellular)
   Genes: S4124 or MetaCyc_LLDD_MONOMER

16. enzyme N6-(dihydrolipoyl)lysine:NAD+ oxidoreductase, EC 1.8.1.4
   H(+) + NADH(2-) + Enzyme N6-(lipoyl)lysine <=> dihydrolipoylprotein + NAD(+)  (intracellular)
   Genes: S0115 or S0583 or S0584 or S0113 or S0114

17. acetaldehyde:NAD+ oxidoreductase (CoA-acetylating), EC 1.2.1.10
   H(+) + NADH(2-) + acetyl-CoA(4-) <=> CoA + acetaldehyde + NAD(+)  (intracellular)
   Genes: S1326 or MetaCyc_ADHE_MONOMER

18. pyruvaldehyde:NAD+ oxidoreductase, EC 1.2.1.22, 1.2.1.23, 1.2.1.8
   H2O + methylglyoxal + NAD(+) <=> 2 H(+) + NADH(2-) + pyruvate  (intracellular)
   Genes: S1475

19. (R)-Lactate:NAD+ oxidoreductase, EC 1.1.1.28
   H(+) + NADH(2-) + pyruvate <=> (R)-lactate + NAD(+)  (intracellular)
   Genes: S1459 or S2347 or MetaCyc_LDHA_MONOMER

20. (R)-S-Lactoylglutathione hydrolase, EC 3.1.2.6
   H(+) + (R)-lactate + glutathione <=> (R)-S-lactoylglutathionate(1-) + H2O  (intracellular)
   Genes: S0206 or MetaCyc_GLOB_MONOMER

21. (R)-S-Lactoylglutathione methylglyoxal-lyase (isomerizing), EC 4.4.1.5
   methylglyoxal + glutathione <=> (R)-S-lactoylglutathionate(1-)  (intracellular)
   Genes: S1810 or MetaCyc_GLOA_MONOMER

22. ATP:pyruvate 2-O-phosphotransferase, EC 2.7.1.40
   pyruvate + ATP <=> H(+) + ADP + phosphoenolpyruvate  (intracellular)
   Genes: S1838 or S1930 or S2736 or S1646 or MetaCyc_PYKA_MONOMER or MetaCyc_PYKF_MONOMER

23. ATP:pyruvate,water phosphotransferase, EC 2.7.9.2
   H2O + pyruvate + ATP <=> 2 H(+) + AMP + phosphoenolpyruvate + phosphate  (intracellular)
   Genes: S1646 or S1838 or S1930 or MetaCyc_PPSA_MONOMER

24. NTP:pyruvate O2-phosphotransferase, EC 2.7.1.40
   pyruvate + ribonucleoside triphosphate <=> ribonucleoside diphosphate + phosphoenolpyruvate  (intracellular)
   Genes: S1838 or S1930 or S1646

25. GTP:oxaloacetate carboxy-lyase (adding GTP;phosphoenolpyruvate-forming), EC 4.1.1.32
   H(+) + oxaloacetate + GTP <=> CO(2) + GDP(2-) + phosphoenolpyruvate  (intracellular)
   Genes: S3713 or S4341

26. pyruvate:ubiquinone oxidoreductase, EC 1.2.5.1
   H2O + pyruvate + Ubiquinone <=> CO(2) + acetate + Ubiquinol  (intracellular)
   Genes: S0867

27. ATP:acetate phosphotransferase, EC 2.7.2.1, 2.7.2.15
   acetyl phosphate(2-) + ADP <=> acetate + ATP  (intracellular)
   Genes: S2507 or MetaCyc_TDCD_MONOMER or MetaCyc_ACKA_MONOMER

28. Acetyl phosphate phosphohydrolase, EC 3.6.1.7
   H2O + acetyl phosphate(2-) <=> H(+) + acetate + phosphate  (intracellular)
   Genes: S1036

29. diphosphate:acetate phosphotransferase, EC 2.7.2.12
   acetyl phosphate(2-) + phosphate <=> diphosphate(3-) + acetate  (intracellular)
   Genes: S2507

30. pyruvate:ferredoxin 2-oxidoreductase (CoA-acetylating), EC 1.2.7.-, 1.2.7.1
   H(+) + CO(2) + reduced ferredoxin + acetyl-CoA(4-) <=> CoA + oxidized ferredoxin + pyruvate  (intracellular)
   Genes: S0113 or S0114 or S0115 or S0816 or S0962 or S3366 or S3718 or S1451

31. Acetyl-CoA:formate C-acetyltransferase, EC 1.97.1.4, 2.3.1.54
   CoA + pyruvate <=> acetyl-CoA(4-) + formate  (intracellular)
   Genes: S0816 or S0962 or S3366 or S3718 or S0113 or S0114 or S0115 or MetaCyc_YBIY_MONOMER or MetaCyc_PFLD_MONOMER or MetaCyc_TDCE_MONOMER or MetaCyc_YFID_MONOMER or MetaCyc_PFLB_MONOMER or MetaCyc_YBIW_MONOMER

32. acetyl-CoA:3-methyl-2-oxobutanoate C-acetyltransferase (thioester-hydrolysing, carboxymethyl-forming), EC 2.3.3.13, 4.1.3.12
   H2O + acetyl-CoA(4-) + 3-methyl-2-oxobutanoate <=> H(+) + CoA + (2S)-2-isopropylmalate(2-)  (intracellular)
   Genes: S0071 or MetaCyc_LEUA_MONOMER

33. acetyl-CoA:phosphate acetyltransferase, EC 2.3.1.8
   CoA + acetyl phosphate(2-) <=> acetyl-CoA(4-) + phosphate  (intracellular)
   Genes: S2508 or MetaCyc_PTA_MONOMER

34. Acetyl-CoA:carbon-dioxide ligase (ADP-forming), EC 6.4.1.2
   H(+) + malonyl-CoA(5-) + ADP + phosphate <=> acetyl-CoA(4-) + ATP + bicarbonate  (intracellular)
   Genes: S0178 or S2527 or S3510 or S3511

35. oxaloacetate carboxy-lyase (pyruvate-forming), EC 1.1.1.38, 1.1.1.40, 4.1.1.-, 4.1.1.3
   H(+) + oxaloacetate <=> CO(2) + pyruvate  (intracellular)
   Genes: MetaCyc_EDA_MONOMER

36. ITP:oxaloacetate carboxy-lyase (adding ITP; phosphoenolpyruvate-forming), EC 4.1.1.32, 4.1.1.49
   H(+) + CO(2) + phosphoenolpyruvate + IDP <=> ITP(3-) + oxaloacetate  (intracellular)
   Genes: S3713 or S4341

37. (S)-malate:NADP+ oxidoreductase, EC 1.1.1.299, 1.1.1.82
   H(+) + oxaloacetate + NADPH <=> NADP(+) + (S)-malate  (intracellular)
   Genes: S3491

38. Succinate:ubiquinone oxidoreductase, EC 1.3.5.1
   succinate(2-) + Ubiquinone <=> Ubiquinol + fumarate(2-)  (intracellular)
   Genes: S0586 or S0587 or S0588 or S0589 or S4574 or S4575 or S4576 or S4577

Subsystem: Pyruvate metabolism